new_model_v2 (LewisLabUCSD/celegans_reconciliation): phenylalanine degradation
Organism: an organism or community that the file does not name
6 reactions and 7 genes.

1. L-Phenylalanine:2-oxoglutarate aminotransferase (RXN909_57_c), EC 2.6.1.5
   2-Oxoglutarate + L-Phenylalanine <=> L-Glutamate + Phenylpyruvate  (cytosol)
   Genes: F42D1.2
   Evidence: PMID 15338614, 17850180
   Note: proteins: F42D1.2

2. Aromatic amino acid transferase (PHEAMINOTRANS_DEG_RXN_c), EC 2.6.1.1
   L-Glutamate + Phenylpyruvate <=> 2-Oxoglutarate + L-Phenylalanine  (cytosol)
   Genes: (T01C8.5) or (T01C8.4) or (C14F11.1) or (C14E2.2) or F42D1.2
   Note: proteins: T01C8.5, T01C8.4, MONOMER909-666, C14E2.2

3. Phenylpyruvate:oxygen oxidoreductase (hydroxylating,decarboxylating) (RXN909_55_c), EC 1.13.11.27
   O2 + Phenylpyruvate => CO2 + 2-Hydroxyphenylacetate  (cytosol)
   Genes: T21C12.2
   Note: proteins: T21C12.2

4. RXN909_56_c, EC 1.14.13.-
   H+ + Nicotinamide adenine dinucleotide - reduced + O2 + 2-Hydroxyphenylacetate => H2O + Nicotinamide adenine dinucleotide + Homogentisate  (cytosol)

5. L-Phenylalanine:2-oxoglutarate aminotransferase (RXN909_57_m), EC 2.6.1.5
   2-Oxoglutarate + L-Phenylalanine <=> L-Glutamate + Phenylpyruvate  (mitochondrion)
   Genes: F42D1.2
   Evidence: PMID 15338614, 17850180
   Note: proteins: F42D1.2

6. Aromatic amino acid transferase (PHEAMINOTRANS_DEG_RXN_m), EC 2.6.1.1
   L-Glutamate + Phenylpyruvate <=> 2-Oxoglutarate + L-Phenylalanine  (mitochondrion)
   Genes: (C44E4.3) or (C14F11.1)
   Note: proteins: C44E4.3, MONOMER909-666

Genes: F42D1.2, T01C8.5, T01C8.4, C14F11.1, C14E2.2, C44E4.3, T21C12.2